Glycerophospholipid metabolism in Saccharomyces cerevisiae S288C (part 1 of 8)
Subsystem of ec3HP (hongzhonglu/Unified_Yeast_GEMs_Database), a genome-scale metabolic model of Saccharomyces cerevisiae S288C. It holds 778 reactions and 41 genes.
The model file names no subsystems; reactions are grouped by the subsystem or pathway that their identifiers have in BiGG, VMH, KEGG or MetaCyc, so a group may be only a fragment of its pathway.

- ATP + ethanolamine → pmet_r_0368 in the cytoplasm. ethanolamine kinase (arm), encoded by EKI1 or CKI1.
- dihydroxyacetone phosphate + H+ + NADH → pmet_r_0491 in the cytoplasm. glycerol-3-phosphate dehydrogenase (NAD) (arm), encoded by GPD1 or GPD2.
- H2O + sn-glycero-3-phosphocholine + 1.26263e-06 prot_Q02979 → choline + glycerol 3-phosphate + H+ in the cytoplasm. glycerophosphodiester phosphodiesterase (glycerophosphocholine) (No1), encoded by GDE1.
- ATP + choline + 0.000108932 prot_P20485 → ADP + choline phosphate + H+ in the cytoplasm. choline kinase (No1), encoded by CKI1.
- choline phosphate + CTP + H+ + 8.34168e-06 prot_P13259 → CDP-choline + diphosphate in the cytoplasm. choline phosphate cytididyltransferase (No1), encoded by PCT1.
- CTP + H+ + O-phosphoethanolamine + 0.000241546 prot_P33412 → CDP-ethanolamine + diphosphate in the cytoplasm. phosphoethanolamine cytidyltransferase (No1), encoded by ECT1.
- palmitoyl-CoA + glycerol 3-phosphate → pmet_r_2308 in the endoplasmic reticulum membrane. glycerol-3-phosphate acyltransferase (16:0), ER membrane (arm), encoded by SCT1 or GPT2.
- palmitoleoyl-CoA(4-) + glycerol 3-phosphate → pmet_r_2309 in the endoplasmic reticulum membrane. glycerol-3-phosphate acyltransferase (16:1), ER membrane (arm), encoded by SCT1 or GPT2.
- stearoyl-CoA [endoplasmic reticulum membrane] + glycerol 3-phosphate [endoplasmic reticulum membrane] + 0.0030259 prot_P36148 [cytoplasm] → CoA [endoplasmic reticulum membrane] + 1-acyl-sn-glycerol 3-phosphate (18:0) [endoplasmic reticulum membrane]. glycerol-3-phosphate acyltransferase (18:0), ER membrane (No1), encoded by GPT2.
- palmitoleoyl-CoA(4-) [endoplasmic reticulum membrane] + 1-acyl-sn-glycerol 3-phosphate (18:0) [endoplasmic reticulum membrane] + 8.23045e-06 prot_Q08548 [cytoplasm] → CoA [endoplasmic reticulum membrane] + phosphatidate (1-18:0, 2-16:1) [endoplasmic reticulum membrane]. 1-acyl-sn-glycerol-3-phosphate acyltransferase (1-18:0, 2-16:1), ER membrane (No1), encoded by ALE1.
- H2O [endoplasmic reticulum membrane] + phosphatidate (1-18:0, 2-16:1) [endoplasmic reticulum membrane] + 2.40015e-05 prot_P32567 [cytoplasm] → phosphate [endoplasmic reticulum membrane] + diglyceride (1-18:0, 2-16:1) [endoplasmic reticulum membrane]. PA phosphatase (1-18:0, 2-16:1), ER membrane (No1), encoded by PAH1.
- diglyceride (1-18:0, 2-16:1) [endoplasmic reticulum membrane] + CTP [endoplasmic reticulum membrane] + 1.38889e-05 prot_Q12382 [cytoplasm] → H+ [endoplasmic reticulum membrane] + phosphatidate (1-18:0, 2-16:1) [endoplasmic reticulum membrane] + CDP [endoplasmic reticulum membrane]. DAG kinase (1-18:0, 2-16:1), ER membrane (No1), encoded by DGK1.
- H+ [endoplasmic reticulum membrane] + phosphatidate (1-18:0, 2-16:1) [endoplasmic reticulum membrane] + CTP [endoplasmic reticulum membrane] + 3.1141e-05 prot_P38221 [cytoplasm] → diphosphate [endoplasmic reticulum membrane] + CDP-diacylglycerol (1-18:0, 2-16:1) [endoplasmic reticulum membrane]. CDP-diacylglycerol synthase (1-18:0, 2-16:1), ER membrane (No1), encoded by CDS1.
- CDP-diacylglycerol (1-18:0, 2-16:1) [endoplasmic reticulum membrane] + L-serine [endoplasmic reticulum membrane] + 8.54701e-07 prot_P08456 [cytoplasm] → H+ [endoplasmic reticulum membrane] + CMP [endoplasmic reticulum membrane] + phosphatidyl-L-serine (1-18:0, 2-16:1) [endoplasmic reticulum membrane]. PS synthase (1-18:0, 2-16:1), ER membrane (No1), encoded by CHO1.
- CDP-diacylglycerol (1-18:0, 2-16:1) [endoplasmic reticulum membrane] + myo-inositol [endoplasmic reticulum membrane] + 0.000612745 prot_P06197 [cytoplasm] → H+ [endoplasmic reticulum membrane] + CMP [endoplasmic reticulum membrane] + 1-phosphatidyl-1D-myo-inositol (1-18:0, 2-16:1) [endoplasmic reticulum membrane]. PI synthase (1-18:0, 2-16:1), ER membrane (No1), encoded by PIS1.
- diphosphate [endoplasmic reticulum membrane] + CDP-diacylglycerol (1-18:0, 2-16:1) [endoplasmic reticulum membrane] + 3.1141e-05 prot_P38221 [cytoplasm] → H+ [endoplasmic reticulum membrane] + phosphatidate (1-18:0, 2-16:1) [endoplasmic reticulum membrane] + CTP [endoplasmic reticulum membrane]. CDP-diacylglycerol synthase (1-18:0, 2-16:1), ER membrane (reversible) (No1), encoded by CDS1.
- H+ [endoplasmic reticulum membrane] + phosphatidate (1-16:0, 2-16:1) [endoplasmic reticulum membrane] + CTP [endoplasmic reticulum membrane] + 3.1141e-05 prot_P38221 [cytoplasm] → diphosphate [endoplasmic reticulum membrane] + CDP-diacylglycerol (1-16:0, 2-16:1) [endoplasmic reticulum membrane]. CDP-diacylglycerol synthase (1-16:0, 2-16:1), ER membrane (No1), encoded by CDS1.
- CDP-diacylglycerol (1-16:0, 2-16:1) [endoplasmic reticulum membrane] + L-serine [endoplasmic reticulum membrane] + 8.54701e-07 prot_P08456 [cytoplasm] → H+ [endoplasmic reticulum membrane] + CMP [endoplasmic reticulum membrane] + phosphatidyl-L-serine (1-16:0, 2-16:1) [endoplasmic reticulum membrane]. PS synthase (1-16:0, 2-16:1), ER membrane (No1), encoded by CHO1.
- CDP-diacylglycerol (1-16:0, 2-16:1) [endoplasmic reticulum membrane] + myo-inositol [endoplasmic reticulum membrane] + 0.000612745 prot_P06197 [cytoplasm] → H+ [endoplasmic reticulum membrane] + CMP [endoplasmic reticulum membrane] + 1-phosphatidyl-1D-myo-inositol (1-16:0, 2-16:1) [endoplasmic reticulum membrane]. PI synthase (1-16:0, 2-16:1), ER membrane (No1), encoded by PIS1.
- diphosphate [endoplasmic reticulum membrane] + CDP-diacylglycerol (1-16:0, 2-16:1) [endoplasmic reticulum membrane] + 3.1141e-05 prot_P38221 [cytoplasm] → H+ [endoplasmic reticulum membrane] + phosphatidate (1-16:0, 2-16:1) [endoplasmic reticulum membrane] + CTP [endoplasmic reticulum membrane]. CDP-diacylglycerol synthase (1-16:0, 2-16:1), ER membrane (reversible) (No1), encoded by CDS1.
- H2O [endoplasmic reticulum membrane] + phosphatidate (1-16:0, 2-16:1) [endoplasmic reticulum membrane] + 2.40015e-05 prot_P32567 [cytoplasm] → phosphate [endoplasmic reticulum membrane] + diglyceride (1-16:0, 2-16:1) [endoplasmic reticulum membrane]. PA phosphatase (1-16:0, 2-16:1), ER membrane (No1), encoded by PAH1.
- diglyceride (1-16:0, 2-16:1) [endoplasmic reticulum membrane] + CTP [endoplasmic reticulum membrane] + 1.38889e-05 prot_Q12382 [cytoplasm] → H+ [endoplasmic reticulum membrane] + phosphatidate (1-16:0, 2-16:1) [endoplasmic reticulum membrane] + CDP [endoplasmic reticulum membrane]. DAG kinase (1-16:0, 2-16:1), ER membrane (No1), encoded by DGK1.
- diglyceride (1-16:0, 2-16:1) [endoplasmic reticulum membrane] + CDP-ethanolamine [endoplasmic reticulum membrane] + 0.00469755 prot_P22140 [cytoplasm] → H+ [endoplasmic reticulum membrane] + CMP [endoplasmic reticulum membrane] + phosphatidylethanolamine (1-16:0, 2-16:1) [endoplasmic reticulum membrane]. ethanolaminephosphotransferase (1-16:0, 2-16:1), ER membrane (No1), encoded by EPT1.
- phosphatidylethanolamine (1-16:0, 2-16:1) + S-adenosyl-L-methionine → pmet_r_2488 in the endoplasmic reticulum membrane. PE methyltransferase (1-16:0, 2-16:1), ER membrane (arm), encoded by CHO2 or OPI3.
- diglyceride (1-16:0, 2-16:1) + CDP-choline → pmet_r_2528 in the endoplasmic reticulum membrane. cholinephosphotransferase (1-16:0, 2-16:1), ER membrane (arm), encoded by EPT1 or CPT1.
- H+ [endoplasmic reticulum membrane] + phosphatidate (1-16:1, 2-16:1) [endoplasmic reticulum membrane] + CTP [endoplasmic reticulum membrane] + 3.1141e-05 prot_P38221 [cytoplasm] → diphosphate [endoplasmic reticulum membrane] + CDP-diacylglycerol (1-16:1, 2-16:1) [endoplasmic reticulum membrane]. CDP-diacylglycerol synthase (1-16:1, 2-16:1), ER membrane (No1), encoded by CDS1.
- CDP-diacylglycerol (1-16:1, 2-16:1) [endoplasmic reticulum membrane] + L-serine [endoplasmic reticulum membrane] + 8.54701e-07 prot_P08456 [cytoplasm] → H+ [endoplasmic reticulum membrane] + CMP [endoplasmic reticulum membrane] + phosphatidyl-L-serine (1-16:1, 2-16:1) [endoplasmic reticulum membrane]. PS synthase (1-16:1, 2-16:1), ER membrane (No1), encoded by CHO1.
- CDP-diacylglycerol (1-16:1, 2-16:1) [endoplasmic reticulum membrane] + myo-inositol [endoplasmic reticulum membrane] + 0.000612745 prot_P06197 [cytoplasm] → H+ [endoplasmic reticulum membrane] + CMP [endoplasmic reticulum membrane] + 1-phosphatidyl-1D-myo-inositol (1-16:1, 2-16:1) [endoplasmic reticulum membrane]. PI synthase (1-16:1, 2-16:1), ER membrane (No1), encoded by PIS1.
- diphosphate [endoplasmic reticulum membrane] + CDP-diacylglycerol (1-16:1, 2-16:1) [endoplasmic reticulum membrane] + 3.1141e-05 prot_P38221 [cytoplasm] → H+ [endoplasmic reticulum membrane] + phosphatidate (1-16:1, 2-16:1) [endoplasmic reticulum membrane] + CTP [endoplasmic reticulum membrane]. CDP-diacylglycerol synthase (1-16:1, 2-16:1), ER membrane (reversible) (No1), encoded by CDS1.
- H2O [endoplasmic reticulum membrane] + phosphatidate (1-16:1, 2-16:1) [endoplasmic reticulum membrane] + 2.40015e-05 prot_P32567 [cytoplasm] → phosphate [endoplasmic reticulum membrane] + diglyceride (1-16:1, 2-16:1) [endoplasmic reticulum membrane]. PA phosphatase (1-16:1, 2-16:1), ER membrane (No1), encoded by PAH1.
- diglyceride (1-16:1, 2-16:1) [endoplasmic reticulum membrane] + CTP [endoplasmic reticulum membrane] + 1.38889e-05 prot_Q12382 [cytoplasm] → H+ [endoplasmic reticulum membrane] + phosphatidate (1-16:1, 2-16:1) [endoplasmic reticulum membrane] + CDP [endoplasmic reticulum membrane]. DAG kinase (1-16:1, 2-16:1), ER membrane (No1), encoded by DGK1.
- diglyceride (1-16:1, 2-16:1) [endoplasmic reticulum membrane] + CDP-ethanolamine [endoplasmic reticulum membrane] + 0.00469755 prot_P22140 [cytoplasm] → H+ [endoplasmic reticulum membrane] + CMP [endoplasmic reticulum membrane] + phosphatidylethanolamine (1-16:1, 2-16:1) [endoplasmic reticulum membrane]. ethanolaminephosphotransferase (1-16:1, 2-16:1), ER membrane (No1), encoded by EPT1.
- S-adenosyl-L-methionine + phosphatidylethanolamine (1-16:1, 2-16:1) → pmet_r_2489 in the endoplasmic reticulum membrane. PE methyltransferase (1-16:1, 2-16:1), ER membrane (arm), encoded by CHO2 or OPI3.
- diglyceride (1-16:1, 2-16:1) + CDP-choline → pmet_r_2529 in the endoplasmic reticulum membrane. cholinephosphotransferase (1-16:1, 2-16:1), ER membrane (arm), encoded by EPT1 or CPT1.
- H+ [endoplasmic reticulum membrane] + phosphatidate (1-18:1, 2-16:1) [endoplasmic reticulum membrane] + CTP [endoplasmic reticulum membrane] + 3.1141e-05 prot_P38221 [cytoplasm] → diphosphate [endoplasmic reticulum membrane] + CDP-diacylglycerol (1-18:1, 2-16:1) [endoplasmic reticulum membrane]. CDP-diacylglycerol synthase (1-18:1, 2-16:1), ER membrane (No1), encoded by CDS1.
- CDP-diacylglycerol (1-18:1, 2-16:1) [endoplasmic reticulum membrane] + L-serine [endoplasmic reticulum membrane] + 8.54701e-07 prot_P08456 [cytoplasm] → H+ [endoplasmic reticulum membrane] + CMP [endoplasmic reticulum membrane] + phosphatidyl-L-serine (1-18:1, 2-16:1) [endoplasmic reticulum membrane]. PS synthase (1-18:1, 2-16:1), ER membrane (No1), encoded by CHO1.
- CDP-diacylglycerol (1-18:1, 2-16:1) [endoplasmic reticulum membrane] + myo-inositol [endoplasmic reticulum membrane] + 0.000612745 prot_P06197 [cytoplasm] → H+ [endoplasmic reticulum membrane] + CMP [endoplasmic reticulum membrane] + 1-phosphatidyl-1D-myo-inositol (1-18:1, 2-16:1) [endoplasmic reticulum membrane]. PI synthase (1-18:1, 2-16:1), ER membrane (No1), encoded by PIS1.
- diphosphate [endoplasmic reticulum membrane] + CDP-diacylglycerol (1-18:1, 2-16:1) [endoplasmic reticulum membrane] + 3.1141e-05 prot_P38221 [cytoplasm] → H+ [endoplasmic reticulum membrane] + phosphatidate (1-18:1, 2-16:1) [endoplasmic reticulum membrane] + CTP [endoplasmic reticulum membrane]. CDP-diacylglycerol synthase (1-18:1, 2-16:1), ER membrane (reversible) (No1), encoded by CDS1.
- H2O [endoplasmic reticulum membrane] + phosphatidate (1-18:1, 2-16:1) [endoplasmic reticulum membrane] + 2.40015e-05 prot_P32567 [cytoplasm] → phosphate [endoplasmic reticulum membrane] + diglyceride (1-18:1, 2-16:1) [endoplasmic reticulum membrane]. PA phosphatase (1-18:1, 2-16:1), ER membrane (No1), encoded by PAH1.
- diglyceride (1-18:1, 2-16:1) [endoplasmic reticulum membrane] + CTP [endoplasmic reticulum membrane] + 1.38889e-05 prot_Q12382 [cytoplasm] → H+ [endoplasmic reticulum membrane] + phosphatidate (1-18:1, 2-16:1) [endoplasmic reticulum membrane] + CDP [endoplasmic reticulum membrane]. DAG kinase (1-18:1, 2-16:1), ER membrane (No1), encoded by DGK1.
- diglyceride (1-18:1, 2-16:1) [endoplasmic reticulum membrane] + CDP-ethanolamine [endoplasmic reticulum membrane] + 0.00469755 prot_P22140 [cytoplasm] → H+ [endoplasmic reticulum membrane] + CMP [endoplasmic reticulum membrane] + phosphatidylethanolamine (1-18:1, 2-16:1) [endoplasmic reticulum membrane]. ethanolaminephosphotransferase (1-18:1, 2-16:1), ER membrane (No1), encoded by EPT1.
- S-adenosyl-L-methionine + phosphatidylethanolamine (1-18:1, 2-16:1) → pmet_r_2491 in the endoplasmic reticulum membrane. PE methyltransferase (1-18:1, 2-16:1), ER membrane (arm), encoded by CHO2 or OPI3.
- diglyceride (1-18:1, 2-16:1) + CDP-choline → pmet_r_2531 in the endoplasmic reticulum membrane. cholinephosphotransferase (1-18:1, 2-16:1), ER membrane (arm), encoded by EPT1 or CPT1.
- H+ [endoplasmic reticulum membrane] + phosphatidate (1-16:0, 2-18:1) [endoplasmic reticulum membrane] + CTP [endoplasmic reticulum membrane] + 3.1141e-05 prot_P38221 [cytoplasm] → diphosphate [endoplasmic reticulum membrane] + CDP-diacylglycerol (1-16:0, 2-18:1) [endoplasmic reticulum membrane]. CDP-diacylglycerol synthase (1-16:0, 2-18:1), ER membrane (No1), encoded by CDS1.
- CDP-diacylglycerol (1-16:0, 2-18:1) [endoplasmic reticulum membrane] + L-serine [endoplasmic reticulum membrane] + 8.54701e-07 prot_P08456 [cytoplasm] → H+ [endoplasmic reticulum membrane] + CMP [endoplasmic reticulum membrane] + phosphatidyl-L-serine (1-16:0, 2-18:1) [endoplasmic reticulum membrane]. PS synthase (1-16:0, 2-18:1), ER membrane (No1), encoded by CHO1.
- CDP-diacylglycerol (1-16:0, 2-18:1) [endoplasmic reticulum membrane] + myo-inositol [endoplasmic reticulum membrane] + 0.000612745 prot_P06197 [cytoplasm] → H+ [endoplasmic reticulum membrane] + CMP [endoplasmic reticulum membrane] + 1-phosphatidyl-1D-myo-inositol (1-16:0, 2-18:1) [endoplasmic reticulum membrane]. PI synthase (1-16:0, 2-18:1), ER membrane (No1), encoded by PIS1.
- diphosphate [endoplasmic reticulum membrane] + CDP-diacylglycerol (1-16:0, 2-18:1) [endoplasmic reticulum membrane] + 3.1141e-05 prot_P38221 [cytoplasm] → H+ [endoplasmic reticulum membrane] + phosphatidate (1-16:0, 2-18:1) [endoplasmic reticulum membrane] + CTP [endoplasmic reticulum membrane]. CDP-diacylglycerol synthase (1-16:0, 2-18:1), ER membrane (reversible) (No1), encoded by CDS1.
- H2O [endoplasmic reticulum membrane] + phosphatidate (1-16:0, 2-18:1) [endoplasmic reticulum membrane] + 2.40015e-05 prot_P32567 [cytoplasm] → phosphate [endoplasmic reticulum membrane] + diglyceride (1-16:0, 2-18:1) [endoplasmic reticulum membrane]. PA phosphatase (1-16:0, 2-18:1), ER membrane (No1), encoded by PAH1.
- diglyceride (1-16:0, 2-18:1) [endoplasmic reticulum membrane] + CTP [endoplasmic reticulum membrane] + 1.38889e-05 prot_Q12382 [cytoplasm] → H+ [endoplasmic reticulum membrane] + phosphatidate (1-16:0, 2-18:1) [endoplasmic reticulum membrane] + CDP [endoplasmic reticulum membrane]. DAG kinase (1-16:0, 2-18:1), ER membrane (No1), encoded by DGK1.
- diglyceride (1-16:0, 2-18:1) [endoplasmic reticulum membrane] + CDP-ethanolamine [endoplasmic reticulum membrane] + 0.00469755 prot_P22140 [cytoplasm] → H+ [endoplasmic reticulum membrane] + CMP [endoplasmic reticulum membrane] + phosphatidylethanolamine (1-16:0, 2-18:1) [endoplasmic reticulum membrane]. ethanolaminephosphotransferase (1-16:0, 2-18:1), ER membrane (No1), encoded by EPT1.
- S-adenosyl-L-methionine + phosphatidylethanolamine (1-16:0, 2-18:1) → pmet_r_2492 in the endoplasmic reticulum membrane. PE methyltransferase (1-16:0, 2-18:1), ER membrane (arm), encoded by CHO2 or OPI3.
- diglyceride (1-16:0, 2-18:1) + CDP-choline → pmet_r_2532 in the endoplasmic reticulum membrane. cholinephosphotransferase (1-16:0, 2-18:1), ER membrane (arm), encoded by EPT1 or CPT1.
- H+ [endoplasmic reticulum membrane] + phosphatidate (1-16:1, 2-18:1) [endoplasmic reticulum membrane] + CTP [endoplasmic reticulum membrane] + 3.1141e-05 prot_P38221 [cytoplasm] → diphosphate [endoplasmic reticulum membrane] + CDP-diacylglycerol (1-16:1, 2-18:1) [endoplasmic reticulum membrane]. CDP-diacylglycerol synthase (1-16:1, 2-18:1), ER membrane (No1), encoded by CDS1.
- CDP-diacylglycerol (1-16:1, 2-18:1) [endoplasmic reticulum membrane] + L-serine [endoplasmic reticulum membrane] + 8.54701e-07 prot_P08456 [cytoplasm] → H+ [endoplasmic reticulum membrane] + CMP [endoplasmic reticulum membrane] + phosphatidyl-L-serine (1-16:1, 2-18:1) [endoplasmic reticulum membrane]. PS synthase (1-16:1, 2-18:1), ER membrane (No1), encoded by CHO1.
- CDP-diacylglycerol (1-16:1, 2-18:1) [endoplasmic reticulum membrane] + myo-inositol [endoplasmic reticulum membrane] + 0.000612745 prot_P06197 [cytoplasm] → H+ [endoplasmic reticulum membrane] + CMP [endoplasmic reticulum membrane] + 1-phosphatidyl-1D-myo-inositol (1-16:1, 2-18:1) [endoplasmic reticulum membrane]. PI synthase (1-16:1, 2-18:1), ER membrane (No1), encoded by PIS1.
- diphosphate [endoplasmic reticulum membrane] + CDP-diacylglycerol (1-16:1, 2-18:1) [endoplasmic reticulum membrane] + 3.1141e-05 prot_P38221 [cytoplasm] → H+ [endoplasmic reticulum membrane] + phosphatidate (1-16:1, 2-18:1) [endoplasmic reticulum membrane] + CTP [endoplasmic reticulum membrane]. CDP-diacylglycerol synthase (1-16:1, 2-18:1), ER membrane (reversible) (No1), encoded by CDS1.
- H2O [endoplasmic reticulum membrane] + phosphatidate (1-16:1, 2-18:1) [endoplasmic reticulum membrane] + 2.40015e-05 prot_P32567 [cytoplasm] → phosphate [endoplasmic reticulum membrane] + diglyceride (1-16:1, 2-18:1) [endoplasmic reticulum membrane]. PA phosphatase (1-16:1, 2-18:1), ER membrane (No1), encoded by PAH1.
- diglyceride (1-16:1, 2-18:1) [endoplasmic reticulum membrane] + CTP [endoplasmic reticulum membrane] + 1.38889e-05 prot_Q12382 [cytoplasm] → H+ [endoplasmic reticulum membrane] + phosphatidate (1-16:1, 2-18:1) [endoplasmic reticulum membrane] + CDP [endoplasmic reticulum membrane]. DAG kinase (1-16:1, 2-18:1), ER membrane (No1), encoded by DGK1.
- diglyceride (1-16:1, 2-18:1) [endoplasmic reticulum membrane] + CDP-ethanolamine [endoplasmic reticulum membrane] + 0.00469755 prot_P22140 [cytoplasm] → H+ [endoplasmic reticulum membrane] + CMP [endoplasmic reticulum membrane] + phosphatidylethanolamine (1-16:1, 2-18:1) [endoplasmic reticulum membrane]. ethanolaminephosphotransferase (1-16:1, 2-18:1), ER membrane (No1), encoded by EPT1.
- S-adenosyl-L-methionine + phosphatidylethanolamine (1-16:1, 2-18:1) → pmet_r_2493 in the endoplasmic reticulum membrane. PE methyltransferase (1-16:1, 2-18:1), ER membrane (arm), encoded by CHO2 or OPI3.
- diglyceride (1-16:1, 2-18:1) + CDP-choline → pmet_r_2533 in the endoplasmic reticulum membrane. cholinephosphotransferase (1-16:1, 2-18:1), ER membrane (arm), encoded by EPT1 or CPT1.
- H+ [endoplasmic reticulum membrane] + phosphatidate (1-18:0, 2-18:1) [endoplasmic reticulum membrane] + CTP [endoplasmic reticulum membrane] + 3.1141e-05 prot_P38221 [cytoplasm] → diphosphate [endoplasmic reticulum membrane] + CDP-diacylglycerol (1-18:0, 2-18:1) [endoplasmic reticulum membrane]. CDP-diacylglycerol synthase (1-18:0, 2-18:1), ER membrane (No1), encoded by CDS1.
- CDP-diacylglycerol (1-18:0, 2-18:1) [endoplasmic reticulum membrane] + L-serine [endoplasmic reticulum membrane] + 8.54701e-07 prot_P08456 [cytoplasm] → H+ [endoplasmic reticulum membrane] + CMP [endoplasmic reticulum membrane] + phosphatidyl-L-serine (1-18:0, 2-18:1) [endoplasmic reticulum membrane]. PS synthase (1-18:0, 2-18:1), ER membrane (No1), encoded by CHO1.
- CDP-diacylglycerol (1-18:0, 2-18:1) [endoplasmic reticulum membrane] + myo-inositol [endoplasmic reticulum membrane] + 0.000612745 prot_P06197 [cytoplasm] → H+ [endoplasmic reticulum membrane] + CMP [endoplasmic reticulum membrane] + 1-phosphatidyl-1D-myo-inositol (1-18:0, 2-18:1) [endoplasmic reticulum membrane]. PI synthase (1-18:0, 2-18:1), ER membrane (No1), encoded by PIS1.
- diphosphate [endoplasmic reticulum membrane] + CDP-diacylglycerol (1-18:0, 2-18:1) [endoplasmic reticulum membrane] + 3.1141e-05 prot_P38221 [cytoplasm] → H+ [endoplasmic reticulum membrane] + phosphatidate (1-18:0, 2-18:1) [endoplasmic reticulum membrane] + CTP [endoplasmic reticulum membrane]. CDP-diacylglycerol synthase (1-18:0, 2-18:1), ER membrane (reversible) (No1), encoded by CDS1.
- H2O [endoplasmic reticulum membrane] + phosphatidate (1-18:0, 2-18:1) [endoplasmic reticulum membrane] + 2.40015e-05 prot_P32567 [cytoplasm] → phosphate [endoplasmic reticulum membrane] + diglyceride (1-18:0, 2-18:1) [endoplasmic reticulum membrane]. PA phosphatase (1-18:0, 2-18:1), ER membrane (No1), encoded by PAH1.
- diglyceride (1-18:0, 2-18:1) [endoplasmic reticulum membrane] + CTP [endoplasmic reticulum membrane] + 1.38889e-05 prot_Q12382 [cytoplasm] → H+ [endoplasmic reticulum membrane] + phosphatidate (1-18:0, 2-18:1) [endoplasmic reticulum membrane] + CDP [endoplasmic reticulum membrane]. DAG kinase (1-18:0, 2-18:1), ER membrane (No1), encoded by DGK1.
- diglyceride (1-18:0, 2-18:1) [endoplasmic reticulum membrane] + CDP-ethanolamine [endoplasmic reticulum membrane] + 0.00469755 prot_P22140 [cytoplasm] → H+ [endoplasmic reticulum membrane] + CMP [endoplasmic reticulum membrane] + phosphatidylethanolamine (1-18:0, 2-18:1) [endoplasmic reticulum membrane]. ethanolaminephosphotransferase (1-18:0, 2-18:1), ER membrane (No1), encoded by EPT1.
- S-adenosyl-L-methionine + phosphatidylethanolamine (1-18:0, 2-18:1) → pmet_r_2494 in the endoplasmic reticulum membrane. PE methyltransferase (1-18:0, 2-18:1), ER membrane (arm), encoded by CHO2 or OPI3.
- diglyceride (1-18:0, 2-18:1) + CDP-choline → pmet_r_2534 in the endoplasmic reticulum membrane. cholinephosphotransferase (1-18:0, 2-18:1), ER membrane (arm), encoded by EPT1 or CPT1.
- H+ [endoplasmic reticulum membrane] + phosphatidate (1-18:1, 2-18:1) [endoplasmic reticulum membrane] + CTP [endoplasmic reticulum membrane] + 3.1141e-05 prot_P38221 [cytoplasm] → diphosphate [endoplasmic reticulum membrane] + CDP-diacylglycerol (1-18:1, 2-18:1) [endoplasmic reticulum membrane]. CDP-diacylglycerol synthase (1-18:1, 2-18:1), ER membrane (No1), encoded by CDS1.
- CDP-diacylglycerol (1-18:1, 2-18:1) [endoplasmic reticulum membrane] + L-serine [endoplasmic reticulum membrane] + 8.54701e-07 prot_P08456 [cytoplasm] → H+ [endoplasmic reticulum membrane] + CMP [endoplasmic reticulum membrane] + phosphatidyl-L-serine (1-18:1, 2-18:1) [endoplasmic reticulum membrane]. PS synthase (1-18:1, 2-18:1), ER membrane (No1), encoded by CHO1.
- CDP-diacylglycerol (1-18:1, 2-18:1) [endoplasmic reticulum membrane] + myo-inositol [endoplasmic reticulum membrane] + 0.000612745 prot_P06197 [cytoplasm] → H+ [endoplasmic reticulum membrane] + CMP [endoplasmic reticulum membrane] + 1-phosphatidyl-1D-myo-inositol (1-18:1, 2-18:1) [endoplasmic reticulum membrane]. PI synthase (1-18:1, 2-18:1), ER membrane (No1), encoded by PIS1.
- diphosphate [endoplasmic reticulum membrane] + CDP-diacylglycerol (1-18:1, 2-18:1) [endoplasmic reticulum membrane] + 3.1141e-05 prot_P38221 [cytoplasm] → H+ [endoplasmic reticulum membrane] + phosphatidate (1-18:1, 2-18:1) [endoplasmic reticulum membrane] + CTP [endoplasmic reticulum membrane]. CDP-diacylglycerol synthase (1-18:1, 2-18:1), ER membrane (reversible) (No1), encoded by CDS1.
- H2O [endoplasmic reticulum membrane] + phosphatidate (1-18:1, 2-18:1) [endoplasmic reticulum membrane] + 2.40015e-05 prot_P32567 [cytoplasm] → phosphate [endoplasmic reticulum membrane] + diglyceride (1-18:1, 2-18:1) [endoplasmic reticulum membrane]. PA phosphatase (1-18:1, 2-18:1), ER membrane (No1), encoded by PAH1.
- diglyceride (1-18:1, 2-18:1) [endoplasmic reticulum membrane] + CTP [endoplasmic reticulum membrane] + 1.38889e-05 prot_Q12382 [cytoplasm] → H+ [endoplasmic reticulum membrane] + phosphatidate (1-18:1, 2-18:1) [endoplasmic reticulum membrane] + CDP [endoplasmic reticulum membrane]. DAG kinase (1-18:1, 2-18:1), ER membrane (No1), encoded by DGK1.
- diglyceride (1-18:1, 2-18:1) [endoplasmic reticulum membrane] + CDP-ethanolamine [endoplasmic reticulum membrane] + 0.00469755 prot_P22140 [cytoplasm] → H+ [endoplasmic reticulum membrane] + CMP [endoplasmic reticulum membrane] + phosphatidylethanolamine (1-18:1, 2-18:1) [endoplasmic reticulum membrane]. ethanolaminephosphotransferase (1-18:1, 2-18:1), ER membrane (No1), encoded by EPT1.
- S-adenosyl-L-methionine + phosphatidylethanolamine (1-18:1, 2-18:1) → pmet_r_2495 in the endoplasmic reticulum membrane. PE methyltransferase (1-18:1, 2-18:1), ER membrane (arm), encoded by CHO2 or OPI3.
- diglyceride (1-18:1, 2-18:1) + CDP-choline → pmet_r_2535 in the endoplasmic reticulum membrane. cholinephosphotransferase (1-18:1, 2-18:1), ER membrane (arm), encoded by EPT1 or CPT1.
- diglyceride (1-18:0, 2-16:1) [endoplasmic reticulum membrane] + CDP-ethanolamine [endoplasmic reticulum membrane] + 0.00469755 prot_P22140 [cytoplasm] → H+ [endoplasmic reticulum membrane] + CMP [endoplasmic reticulum membrane] + phosphatidylethanolamine (1-18:0, 2-16:1) [endoplasmic reticulum membrane]. ethanolaminephosphotransferase (1-18:0, 2-16:1), ER membrane (No1), encoded by EPT1.
- S-adenosyl-L-methionine + phosphatidylethanolamine (1-18:0, 2-16:1) → pmet_r_2490 in the endoplasmic reticulum membrane. PE methyltransferase (1-18:0, 2-16:1), ER membrane (arm), encoded by CHO2 or OPI3.
- diglyceride (1-18:0, 2-16:1) + CDP-choline → pmet_r_2530 in the endoplasmic reticulum membrane. cholinephosphotransferase (1-18:0, 2-16:1), ER membrane (arm), encoded by EPT1 or CPT1.
- oleoyl-CoA + 1-acyl-sn-glycerol 3-phosphate (18:0) → pmet_r_2337 in the endoplasmic reticulum membrane. 1-acyl-sn-glycerol-3-phosphate acyltransferase (1-18:0, 2-18:1), ER membrane (arm), encoded by SLC1 or ALE1.
- oleoyl-CoA [endoplasmic reticulum membrane] + glycerol 3-phosphate [endoplasmic reticulum membrane] + 0.0030259 prot_P36148 [cytoplasm] → CoA [endoplasmic reticulum membrane] + 1-acyl-sn-glycerol 3-phosphate (18:1) [endoplasmic reticulum membrane]. glycerol-3-phosphate acyltransferase (18:1), ER membrane (No1), encoded by GPT2.
- palmitoleoyl-CoA(4-) [endoplasmic reticulum membrane] + 1-acyl-sn-glycerol 3-phosphate (18:1) [endoplasmic reticulum membrane] + 8.23045e-06 prot_Q08548 [cytoplasm] → CoA [endoplasmic reticulum membrane] + phosphatidate (1-18:1, 2-16:1) [endoplasmic reticulum membrane]. 1-acyl-sn-glycerol-3-phosphate acyltransferase (1-18:1, 2-16:1), ER membrane (No1), encoded by ALE1.
- oleoyl-CoA + 1-acyl-sn-glycerol 3-phosphate (18:1) → pmet_r_2339 in the endoplasmic reticulum membrane. 1-acyl-sn-glycerol-3-phosphate acyltransferase (1-18:1, 2-18:1), ER membrane (arm), encoded by SLC1 or ALE1.
- palmitoyl-CoA + dihydroxyacetone phosphate → pmet_r_2312 in the endoplasmic reticulum membrane. dihydroxyacetone phosphate acyltransferase (16:0), ER membrane (arm), encoded by SCT1 or GPT2.
- palmitoleoyl-CoA(4-) + dihydroxyacetone phosphate → pmet_r_2313 in the endoplasmic reticulum membrane. dihydroxyacetone phosphate acyltransferase (16:1), ER membrane (arm), encoded by SCT1 or GPT2.
- stearoyl-CoA [endoplasmic reticulum membrane] + dihydroxyacetone phosphate [endoplasmic reticulum membrane] + 0.0030259 prot_P36148 [cytoplasm] → CoA [endoplasmic reticulum membrane] + acylglycerone phosphate (18:0) [endoplasmic reticulum membrane]. dihydroxyacetone phosphate acyltransferase (18:0), ER membrane (No1), encoded by GPT2.
- H+ [endoplasmic reticulum membrane] + NADPH [endoplasmic reticulum membrane] + acylglycerone phosphate (18:0) [endoplasmic reticulum membrane] + 0.128512 prot_P40471 [cytoplasm] → NADP(+) [endoplasmic reticulum membrane] + 1-acyl-sn-glycerol 3-phosphate (18:0) [endoplasmic reticulum membrane]. acyl dhap reductase (18:0), ER membrane (No1), encoded by AYR1.
- oleoyl-CoA [endoplasmic reticulum membrane] + dihydroxyacetone phosphate [endoplasmic reticulum membrane] + 0.0030259 prot_P36148 [cytoplasm] → CoA [endoplasmic reticulum membrane] + acylglycerone phosphate (18:1) [endoplasmic reticulum membrane]. dihydroxyacetone phosphate acyltransferase (18:1), ER membrane (No1), encoded by GPT2.
- H+ [endoplasmic reticulum membrane] + NADPH [endoplasmic reticulum membrane] + acylglycerone phosphate (18:1) [endoplasmic reticulum membrane] + 0.128512 prot_P40471 [cytoplasm] → NADP(+) [endoplasmic reticulum membrane] + 1-acyl-sn-glycerol 3-phosphate (18:1) [endoplasmic reticulum membrane]. acyl dhap reductase (18:1), ER membrane (No1), encoded by AYR1.
- glycerol 3-phosphate [lipid particle] + palmitoyl-CoA [lipid particle] + 0.0030259 prot_P36148 [cytoplasm] → CoA [lipid particle] + 1-acyl-sn-glycerol 3-phosphate (16:0) [lipid particle]. glycerol-3-phosphate acyltransferase (16:0), lipid particle (No1), encoded by GPT2.
- oleoyl-CoA + 1-acyl-sn-glycerol 3-phosphate (16:0) → pmet_r_2340 in the lipid particle. 1-acyl-sn-glycerol-3-phosphate acyltransferase (1-16:0, 2-18:1), lipid particle (arm), encoded by SLC1 or TGL4 or TGL5.
- glycerol 3-phosphate [lipid particle] + palmitoleoyl-CoA(4-) [lipid particle] + 0.0030259 prot_P36148 [cytoplasm] → CoA [lipid particle] + 1-acyl-sn-glycerol 3-phosphate (16:1) [lipid particle]. glycerol-3-phosphate acyltransferase (16:1), lipid particle (No1), encoded by GPT2.
- oleoyl-CoA + 1-acyl-sn-glycerol 3-phosphate (16:1) → pmet_r_2341 in the lipid particle. 1-acyl-sn-glycerol-3-phosphate acyltransferase (1-16:1, 2-18:1), lipid particle (arm), encoded by SLC1 or TGL4 or TGL5.
- glycerol 3-phosphate [lipid particle] + stearoyl-CoA [lipid particle] + 0.0030259 prot_P36148 [cytoplasm] → CoA [lipid particle] + 1-acyl-sn-glycerol 3-phosphate (18:0) [lipid particle]. glycerol-3-phosphate acyltransferase (18:0), lipid particle (No1), encoded by GPT2.
- oleoyl-CoA + 1-acyl-sn-glycerol 3-phosphate (18:0) → pmet_r_2342 in the lipid particle. 1-acyl-sn-glycerol-3-phosphate acyltransferase (1-18:0, 2-18:1), lipid particle (arm), encoded by SLC1 or TGL4 or TGL5.
- glycerol 3-phosphate [lipid particle] + oleoyl-CoA [lipid particle] + 0.0030259 prot_P36148 [cytoplasm] → CoA [lipid particle] + 1-acyl-sn-glycerol 3-phosphate (18:1) [lipid particle]. glycerol-3-phosphate acyltransferase (18:1), lipid particle (No1), encoded by GPT2.
- oleoyl-CoA + 1-acyl-sn-glycerol 3-phosphate (18:1) → pmet_r_2343 in the lipid particle. 1-acyl-sn-glycerol-3-phosphate acyltransferase (1-18:1, 2-18:1), lipid particle (arm), encoded by SLC1 or TGL4 or TGL5.
- dihydroxyacetone phosphate [lipid particle] + palmitoyl-CoA [lipid particle] + 0.0030259 prot_P36148 [cytoplasm] → CoA [lipid particle] + acylglycerone phosphate (16:0) [lipid particle]. dihydroxyacetone phosphate acyltransferase (16:0), lipid particle (No1), encoded by GPT2.
- H+ [lipid particle] + acylglycerone phosphate (16:0) [lipid particle] + NADPH [lipid particle] + 0.128512 prot_P40471 [cytoplasm] → 1-acyl-sn-glycerol 3-phosphate (16:0) [lipid particle] + NADP(+) [lipid particle]. acyl dhap reductase (16:0), lipid particle (No1), encoded by AYR1.
- dihydroxyacetone phosphate [lipid particle] + palmitoleoyl-CoA(4-) [lipid particle] + 0.0030259 prot_P36148 [cytoplasm] → CoA [lipid particle] + acylglycerone phosphate (16:1) [lipid particle]. dihydroxyacetone phosphate acyltransferase (16:1), lipid particle (No1), encoded by GPT2.
- H+ [lipid particle] + acylglycerone phosphate (16:1) [lipid particle] + NADPH [lipid particle] + 0.128512 prot_P40471 [cytoplasm] → 1-acyl-sn-glycerol 3-phosphate (16:1) [lipid particle] + NADP(+) [lipid particle]. acyl dhap reductase (16:1), lipid particle (No1), encoded by AYR1.
- dihydroxyacetone phosphate [lipid particle] + stearoyl-CoA [lipid particle] + 0.0030259 prot_P36148 [cytoplasm] → CoA [lipid particle] + acylglycerone phosphate (18:0) [lipid particle]. dihydroxyacetone phosphate acyltransferase (18:0), lipid particle (No1), encoded by GPT2.
- H+ [lipid particle] + acylglycerone phosphate (18:0) [lipid particle] + NADPH [lipid particle] + 0.128512 prot_P40471 [cytoplasm] → 1-acyl-sn-glycerol 3-phosphate (18:0) [lipid particle] + NADP(+) [lipid particle]. acyl dhap reductase (18:0), lipid particle (No1), encoded by AYR1.
- dihydroxyacetone phosphate [lipid particle] + oleoyl-CoA [lipid particle] + 0.0030259 prot_P36148 [cytoplasm] → CoA [lipid particle] + acylglycerone phosphate (18:1) [lipid particle]. dihydroxyacetone phosphate acyltransferase (18:1), lipid particle (No1), encoded by GPT2.
- H+ [lipid particle] + acylglycerone phosphate (18:1) [lipid particle] + NADPH [lipid particle] + 0.128512 prot_P40471 [cytoplasm] → 1-acyl-sn-glycerol 3-phosphate (18:1) [lipid particle] + NADP(+) [lipid particle]. acyl dhap reductase (18:1), lipid particle (No1), encoded by AYR1.
- H+ [endoplasmic reticulum membrane] + NADPH [endoplasmic reticulum membrane] + acylglycerone phosphate (16:0) [endoplasmic reticulum membrane] + 0.128512 prot_P40471 [cytoplasm] → NADP(+) [endoplasmic reticulum membrane] + 1-acyl-sn-glycerol 3-phosphate (16:0) [endoplasmic reticulum membrane]. acyl dhap reductase (16:0), ER membrane (No1), encoded by AYR1.
- palmitoleoyl-CoA(4-) [endoplasmic reticulum membrane] + 1-acyl-sn-glycerol 3-phosphate (16:0) [endoplasmic reticulum membrane] + 8.23045e-06 prot_Q08548 [cytoplasm] → CoA [endoplasmic reticulum membrane] + phosphatidate (1-16:0, 2-16:1) [endoplasmic reticulum membrane]. 1-acyl-sn-glycerol-3-phosphate acyltransferase (1-16:0, 2-16:1), ER membrane (No1), encoded by ALE1.
- oleoyl-CoA + 1-acyl-sn-glycerol 3-phosphate (16:0) → pmet_r_2333 in the endoplasmic reticulum membrane. 1-acyl-sn-glycerol-3-phosphate acyltransferase (1-16:0, 2-18:1), ER membrane (arm), encoded by SLC1 or ALE1.
- H+ [endoplasmic reticulum membrane] + NADPH [endoplasmic reticulum membrane] + acylglycerone phosphate (16:1) [endoplasmic reticulum membrane] + 0.128512 prot_P40471 [cytoplasm] → NADP(+) [endoplasmic reticulum membrane] + 1-acyl-sn-glycerol 3-phosphate (16:1) [endoplasmic reticulum membrane]. acyl dhap reductase (16:1), ER membrane (No1), encoded by AYR1.
- palmitoleoyl-CoA(4-) [endoplasmic reticulum membrane] + 1-acyl-sn-glycerol 3-phosphate (16:1) [endoplasmic reticulum membrane] + 8.23045e-06 prot_Q08548 [cytoplasm] → CoA [endoplasmic reticulum membrane] + phosphatidate (1-16:1, 2-16:1) [endoplasmic reticulum membrane]. 1-acyl-sn-glycerol-3-phosphate acyltransferase (1-16:1, 2-16:1), ER membrane (No1), encoded by ALE1.
- oleoyl-CoA + 1-acyl-sn-glycerol 3-phosphate (16:1) → pmet_r_2335 in the endoplasmic reticulum membrane. 1-acyl-sn-glycerol-3-phosphate acyltransferase (1-16:1, 2-18:1), ER membrane (arm), encoded by SLC1 or ALE1.
- H+ [mitochondrial membrane] + phosphatidyl-L-serine (1-16:0, 2-16:1) [mitochondrial membrane] + 0.00520833 prot_P39006 [cytoplasm] → CO2 [mitochondrial membrane] + phosphatidylethanolamine (1-16:0, 2-16:1) [mitochondrial membrane]. PS decarboxylase (1-16:0, 2-16:1), mitochondrial membrane (No1), encoded by PSD1.
- H+ [mitochondrial membrane] + phosphatidyl-L-serine (1-16:1, 2-16:1) [mitochondrial membrane] + 0.00520833 prot_P39006 [cytoplasm] → CO2 [mitochondrial membrane] + phosphatidylethanolamine (1-16:1, 2-16:1) [mitochondrial membrane]. PS decarboxylase (1-16:1, 2-16:1), mitochondrial membrane (No1), encoded by PSD1.
- H+ [mitochondrial membrane] + phosphatidyl-L-serine (1-18:0, 2-16:1) [mitochondrial membrane] + 0.00520833 prot_P39006 [cytoplasm] → CO2 [mitochondrial membrane] + phosphatidylethanolamine (1-18:0, 2-16:1) [mitochondrial membrane]. PS decarboxylase (1-18:0, 2-16:1), mitochondrial membrane (No1), encoded by PSD1.
- H+ [mitochondrial membrane] + phosphatidyl-L-serine (1-18:1, 2-16:1) [mitochondrial membrane] + 0.00520833 prot_P39006 [cytoplasm] → CO2 [mitochondrial membrane] + phosphatidylethanolamine (1-18:1, 2-16:1) [mitochondrial membrane]. PS decarboxylase (1-18:1, 2-16:1), mitochondrial membrane (No1), encoded by PSD1.